blankName (QuantitativeBiology/ai-hackathon-humangem): Cholesterol biosynthesis 2
Organism: Homo sapiens
4 reactions and 3 genes.

reaction | equation | compartment | EC | gene rule | PMID
MAR01533: lanosterol D24-reductase | 5alpha-cholesta-7,24-dien-3beta-ol + H+ + NADPH -> lathosterol + NADP+ | cytosol | 1.3.1.72 | DHCR24 | 7946524
MAR01557: lathosterol,ferrocytochrome b5:oxygen oxidoreductase 5,6-dehydrogenating | H+ + lathosterol + NADH + O2 -> 2 H2O + NAD+ + provitamin D3 | cytosol | 1.14.21.6 | SC5D | 11731337, 7946524
MAR01565: cholesterol:NADP+ delta7-oxidoreductase | H+ + NADPH + provitamin D3 -> cholesterol + NADP+ | cytosol | 1.3.1.21 | DHCR7 | 15670717, 7946524, 9465114
MAR01558: lathosterol,ferrocytochrome b5:oxygen oxidoreductase 5,6-dehydrogenating | H+ + lathosterol + NADPH + O2 -> 2 H2O + NADP+ + provitamin D3 | cytosol | 1.14.21.6 | SC5D | 11731337, 7946524